Cardiolipin Biosynthesis CL(22:5(7Z,10Z,13Z,16Z,19Z)/18:0/16:1(9Z)/18:4(6Z,9Z,12Z,15Z)) (SMP0319421)

Organism: Mus musculus
Category: Metabolite Pathway / Metabolic

Reactions among these elements:
1. Dihydroxyacetone phosphate + NADH => Glycerol 3-phosphate + NAD; catalyst: Glycerol-3-phosphate dehydrogenase [NAD(+)], cytoplasmic (Gpd1)
2. Clupanodonoyl-CoA + Glycerol 3-phosphate => Coenzyme A + LysoPA(22:5(7Z,10Z,13Z,16Z,19Z)/0:0); catalyst: Glycerol-3-phosphate acyltransferase (Gpam)
3. LysoPA(22:5(7Z,10Z,13Z,16Z,19Z)/0:0) + Stearoyl-CoA => PA(22:5(7Z,10Z,13Z,16Z,19Z)/18:0) + Coenzyme A; catalyst: 1-Acyl-sn-glycerol-3-phosphate acyltransferase epsilon (Agpat5)
4. Cytidine triphosphate + PA(22:5(7Z,10Z,13Z,16Z,19Z)/18:0) => Pyrophosphate + CDP-DG(22:5(7Z,10Z,13Z,16Z,19Z)/18:0); catalyst: Phosphatidate cytidylyltransferase 2 (Cds2)
5. CDP-DG(22:5(7Z,10Z,13Z,16Z,19Z)/18:0) + Glycerol 3-phosphate => PGP(22:5(7Z,10Z,13Z,16Z,19Z)/18:0) + Cytidine monophosphate; catalyst: CDP-diacylglycerol--glycerol-3-phosphate 3-phosphatidyltransferase, mitochondrial (Pgs1)

Proteins:
Glycerol-3-phosphate dehydrogenase [NAD(+)], cytoplasmic (Gpd1, P13707); Glycerol-3-phosphate dehydrogenase [NAD(+)], cytoplasmic (Gpd1, Q5DTS5); 1-Acyl-sn-glycerol-3-phosphate acyltransferase epsilon (Agpat5, Q9D1E8); 1-acyl-sn-glycerol-3-phosphate acyltransferase epsilon (Agpat5, Q8CGN6); Phosphatidate cytidylyltransferase 2 (Cds2, Q99L43); Phosphatidate cytidylyltransferase 2 (Cds2, Q6NSU1); CDP-diacylglycerol--glycerol-3-phosphate 3-phosphatidyltransferase, mitochondrial (Pgs1, Q8BHF7); CDP-diacylglycerol--glycerol-3-phosphate 3-phosphatidyltransferase, mitochondrial (Pgs1, Q8R4R7); Phosphatidylglycerophosphatase and protein-tyrosine phosphatase 1 (Ptpmt1, Q66GT5); Phosphatidylglycerophosphatase and protein-tyrosine phosphatase 1 (Ptpmt1, Q9D622); Glycerol-3-phosphate acyltransferase; Cardiolipin synthase

Genes in the diagram:
Gpam, Crls1

Metabolites:
CDP-DG(22:5(7Z,10Z,13Z,16Z,19Z)/18:0); Clupanodonoyl-CoA; Coenzyme A; Cytidine monophosphate; Cytidine triphosphate; Dihydroxyacetone phosphate; Glycerol 3-phosphate; Hydrogen Ion; LysoPA(22:5(7Z,10Z,13Z,16Z,19Z)/0:0); NAD; NADH; PA(22:5(7Z,10Z,13Z,16Z,19Z)/18:0); PG(16:0/16:0); PGP(22:5(7Z,10Z,13Z,16Z,19Z)/18:0); Phosphate; Pyrophosphate; Stearoyl-CoA; Water

Description:
Cardiolipin (CL) is an important component of the inner mitochondrial membrane where it constitutes about 20% of the total lipid composition. It is essential for the optimal function of numerous enzymes that are involved in mitochondrial energy metabolism (Wikipedia). Cardiolipin biosynthesis occurs mainly in the mitochondria, but there also exists an alternative synthesis route for CDP-diacylglycerol that takes place in the endoplasmic reticulum. This second route may supplement this pathway. All membrane-localized enzymes are coloured dark green in the image. First, dihydroxyacetone phosphate (or glycerone phosphate) from glycolysis is used by the cytosolic enzyme glycerol-3-phosphate dehydrogenase [NAD(+)] to synthesize sn-glycerol 3-phosphate. Second, the mitochondrial outer membrane enzyme glycerol-3-phosphate acyltransferase esterifies an acyl-group to the sn-1 position of sn-glycerol 3-phosphate to form 1-acyl-sn-glycerol 3-phosphate (lysophosphatidic acid or LPA). Third, the enzyme 1-acyl-sn-glycerol-3-phosphate acyltransferase converts LPA into phosphatidic acid (PA or 1,2-diacyl-sn-glycerol 3-phosphate) by esterifying an acyl-group to the sn-2 position of the glycerol backbone. PA is then transferred to the inner mitochondrial membrane to continue cardiolipin synthesis. Fourth, magnesium-dependent phosphatidate cytidylyltransferase catalyzes the conversion of PA into CDP-diacylglycerol. Fifth, CDP-diacylglycerol--glycerol-3-phosphate 3-phosphatidyltransferase synthesizes phosphatidylglycerophosphate (PGP). Sixth, phosphatidylglycerophosphatase and protein-tyrosine phosphatase dephosphorylates PGP to form phosphatidylglycerol (PG). Last, cardiolipin synthase catalyzes the synthesis of cardiolipin by transferring a phosphatidyl group from a second CDP-diacylglycerol to PG. It requires a divalent metal cation cofactor.

References:
PMID 3027100, PMID 3755721, PMID 3015943, PMID 1721057, PMID 16682971, PMID 16141072